Cardiolipin Biosynthesis CL(16:1(9Z)/18:2(9Z,12Z)/16:1(9Z)/16:1(9Z)) (SMP0210250)

Organism: Homo sapiens
Category: Metabolite Pathway / Metabolic

Description
Cardiolipin (CL) is an important component of the inner mitochondrial membrane where it constitutes about 20% of the total lipid composition. It is essential for the optimal function of numerous enzymes that are involved in mitochondrial energy metabolism (Wikipedia). Cardiolipin biosynthesis occurs mainly in the mitochondria, but there also exists an alternative synthesis route for CDP-diacylglycerol that takes place in the endoplasmic reticulum. This second route may supplement this pathway. All membrane-localized enzymes are coloured dark green in the image. First, dihydroxyacetone phosphate (or glycerone phosphate) from glycolysis is used by the cytosolic enzyme glycerol-3-phosphate dehydrogenase [NAD(+)] to synthesize sn-glycerol 3-phosphate. Second, the mitochondrial outer membrane enzyme glycerol-3-phosphate acyltransferase esterifies an acyl-group to the sn-1 position of sn-glycerol 3-phosphate to form 1-acyl-sn-glycerol 3-phosphate (lysophosphatidic acid or LPA). Third, the enzyme 1-acyl-sn-glycerol-3-phosphate acyltransferase converts LPA into phosphatidic acid (PA or 1,2-diacyl-sn-glycerol 3-phosphate) by esterifying an acyl-group to the sn-2 position of the glycerol backbone. PA is then transferred to the inner mitochondrial membrane to continue cardiolipin synthesis. Fourth, magnesium-dependent phosphatidate cytidylyltransferase catalyzes the conversion of PA into CDP-diacylglycerol. Fifth, CDP-diacylglycerol--glycerol-3-phosphate 3-phosphatidyltransferase synthesizes phosphatidylglycerophosphate (PGP). Sixth, phosphatidylglycerophosphatase and protein-tyrosine phosphatase dephosphorylates PGP to form phosphatidylglycerol (PG). Last, cardiolipin synthase catalyzes the synthesis of cardiolipin by transferring a phosphatidyl group from a second CDP-diacylglycerol to PG. It requires a divalent metal cation cofactor.

References
PMID 16678169, PMID 21173190, PMID 22409430, PMID 18238778, PMID 24549054, PMID 7772607, PMID 14702039, PMID 17974005